One subsystem of Rectum.out.p_ctg.gfa.seq.fa.len.linear.fa.bin.721 (ParkinsonLab/ChickenGIT_modeling), a genome-scale metabolic model of an organism or community that the file does not name: 4 reactions and 3 genes.

1. BAI3OXO-OXRED-RXN, EC 1.3.1.115
   NAD + 3-dehydrocholoyl-CoA → H+ + NADH + 3-dehydro-delta4-choloyl-CoA  (cytosol)
   Genes: sequence_2_1304241_1302322

2. 3-dehydro-bile acid Δ4,6-reductase, EC 1.3.1.116
   H+ + NADH + 12alpha-Hydroxy-3-oxochola-4,6-dienoate → NAD + 12-alpha-hydroxy-3 oxochol-4-enoate  (cytosol)
   Genes: sequence_2_1304253_1302337 or sequence_2_941577_943487

3. 3-oxocholoyl-CoA 4-desaturase, EC 1.3.1.115
   NAD + 3-dehydrochenodeoxycholoyl-CoA ⇌ H+ + NADH + 7alpha-hydroxy-3-oxochol-4-en-24-oyl-CoA  (cytosol)
   Genes: sequence_2_1304241_1302322

4. 3-dehydro-bile acid Δ4,6-reductase, EC 1.3.1.116
   H+ + NADH + 3-oxochol-4,6-dienoate-c0 → NAD + 3-oxochol-4-en-24-oate-c0  (cytosol)
   Genes: sequence_2_1304253_1302337 or sequence_2_941577_943487

Genes: sequence_2_1304241_1302322, sequence_2_1304253_1302337, sequence_2_941577_943487

Subsystem: BAI-PWY